One subsystem of m9-EX_glc__D_e:10.0-deletion_CraContext_Model (extrevaro/e-merlin), a genome-scale metabolic model of Escherichia coli str. K-12 substr. MG1655: 19 reactions and 21 genes.
The model file names no subsystems; reactions are grouped by the subsystem or pathway that their identifiers have in BiGG, VMH, KEGG or MetaCyc, so a group may be only a fragment of its pathway.

1. N-acetylneuraminate transport via diffusion (extracellular to periplasm)
   N-Acetylneuraminate [extracellular space] ⇌ N-Acetylneuraminate [periplasm]
   Genes: ompF or ompC or nanC

2. Adenosylcobalimin transport via ton system (extermal)
   Adenosylcobalamin [extracellular space] + H+ [periplasm] → H+ [cytosol] + Adenosylcobalamin [periplasm]
   Genes: tonB and exbD and exbB and btuB

3. Cobinamide transport via ton system (extermal)
   Cobinamide [extracellular space] + H+ [periplasm] → H+ [cytosol] + Cobinamide [periplasm]
   Genes: tonB and exbD and exbB and btuB

4. Cob(1)alamin transport via ton system (extermal)
   Cob(I)alamin [extracellular space] + H+ [periplasm] → H+ [cytosol] + Cob(I)alamin [periplasm]
   Genes: tonB and exbD and exbB and btuB

5. Chloramphenicol transport via TolC system
   Chloramphenicol [periplasm] + H+ [periplasm] → H+ [cytosol] + Chloramphenicol [extracellular space]
   Genes: (acrB and acrA and tolC) or (acrA and acrD and tolC)

6. Coprogen transport via ton system (extracellular)
   Coprogen [extracellular space] + H+ [periplasm] → H+ [cytosol] + Coprogen [periplasm]
   Genes: fhuE and tonB and exbD and exbB

7. Copper transport out via proton antiport
   Cu+ [cytosol] + H+ [extracellular space] → H+ [cytosol] + Cu+ [extracellular space]
   Genes: cusC and cusF and cusB and cusA

8. Doxorubicin transport via TolC system
   Doxorubicin [periplasm] + H+ [periplasm] → H+ [cytosol] + Doxorubicin [extracellular space]
   Genes: (acrB and acrA and tolC) or (acrA and acrD and tolC)

9. Fusidic acid transport via TolC system
   H+ [periplasm] + Fusidic acid [periplasm] → H+ [cytosol] + Fusidic acid [extracellular space]
   Genes: (acrB and acrA and tolC) or (acrA and acrD and tolC)

10. Ferric-dicitrate transport via ton system (extracellular)
   Fe(III)dicitrate [extracellular space] + H+ [periplasm] → H+ [cytosol] + Fe(III)dicitrate [periplasm]
   Genes: tonB and exbD and exbB and fecA

11. Ferric 2,3-dihydroxybenzoylserine transport via ton system (extracellular)
   Ferric 2,3-dihydroxybenzoylserine [extracellular space] + H+ [periplasm] → H+ [cytosol] + Ferric 2,3-dihydroxybenzoylserine [periplasm]
   Genes: (fiu and tonB and exbD and exbB) or (tonB and cirA and exbD and exbB)

12. Fe(III)hydroxamine transport via ton system (extracellular)
   Fe(III)hydroxamate [extracellular space] + H+ [periplasm] → H+ [cytosol] + Fe(III)hydroxamate [periplasm]
   Genes: fhuA and tonB and exbD and exbB

13. Ferrichrome transport via ton system (extracellular)
   Ferrichrome [extracellular space] + H+ [periplasm] → H+ [cytosol] + Ferrichrome [periplasm]
   Genes: fhuA and tonB and exbD and exbB

14. Fe-enterobactin transport via ton system (extracellular)
   Fe-enterobactin [extracellular space] + H+ [periplasm] → H+ [cytosol] + Fe-enterobactin [periplasm]
   Genes: fepA and tonB and exbD and exbB

15. Ferroxamine transport via ton system (extracellular)
   Generic ferrioxamine-Fe-III [extracellular space] + H+ [periplasm] → H+ [cytosol] + Generic ferrioxamine-Fe-III [periplasm]
   Genes: fhuA and tonB and exbD and exbB

16. Minocycline transport via TolC system
   H+ [periplasm] + Minocycline [periplasm] → H+ [cytosol] + Minocycline [extracellular space]
   Genes: (acrB and acrA and tolC) or (acrA and acrD and tolC)

17. Novobiocin transport via TolC system
   H+ [periplasm] + Novobiocin [periplasm] → H+ [cytosol] + Novobiocin [extracellular space]
   Genes: (acrB and acrA and tolC) or (acrA and acrD and tolC)

18. Tetracycline transport via TolC system
   H+ [periplasm] + Tetracycline [periplasm] → H+ [cytosol] + Tetracycline [extracellular space]
   Genes: (acrB and acrA and tolC) or (acrA and acrD and tolC)

19. Rifampin transport via TolC system
   H+ [periplasm] + Rifampin [periplasm] → H+ [cytosol] + Rifampin [extracellular space]
   Genes: (acrB and acrA and tolC) or (acrA and acrD and tolC)

Genes: ompF, ompC, nanC, tonB, exbD, exbB, btuB, acrB, acrA, tolC, acrD, fhuE, cusC, cusF, cusB, cusA, fecA, fiu, cirA, fhuA, fepA

Subsystem: Transport, Outer Membrane